iTH366_modified_tewari (Nexia23/Plasmodium_abs_FBA), a genome-scale metabolic model of an organism or community that the file does not name: subsystems with one or two reactions

Ion
1. ferroxidase, EC 1.16.3.1
   4 Fe2 + 4 H + O2 -> 4 Fe3 + 2 H2O  (cyto)

Others BiosynthesisCytochrome
1. ferredoxin-NADP+ reductase
   flavodoxin-oxidized + H + Nicotinamide-adenine-dinucleotide-phosphate-reduced -> flavodoxin-reduced + Nicotinamide-adenine-dinucleotide-phosphate  (apico)
   Genes: (PF07_0085) or (PF11_0407) or (PFF1115w)

Others PropionateMetabolism
1. Propionate-CoA ligase, EC 6.2.1.17
   ATP + Coenzyme-A + Propionate-n-C30 -> AMP + Propanoyl-CoA + Diphosphate  (cyto)
   Genes: PFF1350c

Transport cofactpr
1. 5 Aminolevulinate transport in via proton symport
   5-Amino-4-oxopentanoate [extra] + H [extra] -> 5-Amino-4-oxopentanoate [cyto] + H [cyto]